Synthesis and degradation of ketone bodies in Pseudomonas aeruginosa PAO1
Subsystem of modelPOA_new (euba/BacArena), a genome-scale metabolic model of Pseudomonas aeruginosa PAO1. It holds 3 reactions and 6 genes.

1. Lauroyl-CoA:(acceptor) 2,3-oxidoreductase
   Lauroyl-CoA + FAD -> 2-trans-Dodecenoyl-CoA + FADH2
   Genes: PA2552 or PA2550 or PA2815

2. L-Citrulline:L-aspartate ligase (AMP-forming)
   ATP + L-Aspartate + L-Citrulline -> N-(L-Arginino)succinate + H+ + AMP + Pyrophosphate
   Genes: argG [PA3525]

3. L-Aspartate:L-glutamine amido-ligase (AMP-forming)
   ATP + L-Aspartate + H2O + L-Glutamine -> AMP + Pyrophosphate + H+ + L-Asparagine + L-Glutamate
   Genes: PA3459 or PA2084

Genes: PA2552, PA2550, PA2815, argG, PA3459, PA2084